Pathway: Quorum sensing - Blattabacterium sp. (Cryptocercus kyebangensis)
KEGG pathway blck02024
Organism: Blattabacterium sp. (Cryptocercus kyebangensis) (Prokaryotes > Bacteria > Bacteroidota > Blattabacterium)
Genes are placed on KEGG's reference pathway by orthology. The organism may not use every step.
Class: Cellular Processes > Cellular community - prokaryotes

Genes
- DM815_02080: anthranilate synthase component I family protein [K01657; EC 4.1.3.27]
- DM815_02085: aminodeoxychorismate/anthranilate synthase component II [K01658; EC 4.1.3.27]
- ribD (DM815_00695): bifunctional diaminohydroxyphosphoribosylaminopyrimidine deaminase/5-amino-6-(5-phosphoribosylamino)uracil reductase RibD [K11752; EC 3.5.4.26, 1.1.1.193]
- DM815_01085: preprotein translocase YidC [K03217]
- DM815_00450: protein translocase subunit SecDF [K12257]
- secG (DM815_01000): preprotein translocase subunit SecG [K03075]
- DM815_01265: preprotein translocase subunit SecY [K03076]
- yajC (DM815_00965): preprotein translocase subunit YajC [K03210]
- DM815_00270: preprotein translocase subunit SecA [K03070; EC 7.4.2.8]
- DM815_02635: signal recognition particle-docking protein FtsY [K03110]
- DM815_02265: signal recognition particle protein [K03106; EC 3.6.5.4]
